One subsystem of Oscillatoria-nigro-viridis (paromita98/RECONSTRUCTION-OF-GENOME-SCALE-METABOLIC-MODEL), a genome-scale metabolic model of an organism or community that the file does not name: 12 reactions and 1 gene.

- ATP + D-Fructose => H+ + ADP + D-fructose-6-phosphate in the cytosol. ATP:D-fructose 6-phosphotransferase (EC 2.7.1.4), no gene assigned.
- D-glucose-6-phosphate <=> D-fructose-6-phosphate in the cytosol. D-glucose-6-phosphate aldose-ketose-isomerase (EC 5.3.1.9), encoded by NC_019729_1_5842249_5843790.
- beta-D-Glucose 6-phosphate <=> D-fructose-6-phosphate in the cytosol. beta-D-Glucose 6-phosphate ketol-isomerase (EC 5.3.1.9), encoded by NC_019729_1_5842249_5843790.
- Glucose-1-phosphate <=> D-glucose-6-phosphate in the cytosol. alpha-D-Glucose 1-phosphate 1,6-phosphomutase (EC 5.4.2.2, 2.7.5.1), no gene assigned.
- D-glucose-6-phosphate <=> beta-D-Glucose 6-phosphate in the cytosol. alpha-D-Glucose 6-phosphate ketol-isomerase (EC 5.3.1.9), encoded by NC_019729_1_5842249_5843790.
- Glucose-1-phosphate <=> beta-D-Glucose 6-phosphate in the cytosol. alpha-D-glucose 1,6-phosphomutase (EC 5.4.2.2, 2.7.5.1), no gene assigned.
- Ribose 1-phosphate <=> ribose-5-phosphate in the cytosol. D-Ribose 1,5-phosphomutase (EC 5.4.2.2, 2.7.5.1), no gene assigned.
- alpha-D-Hexose 1-phosphate <=> alpha-D-Hexose 6-phosphate in the cytosol. alpha-D-Hexose 1-phosphate 1,6-phosphomutase (EC 5.4.2.2, 2.7.5.1), no gene assigned.
- ATP + D-Fructose => H+ + ADP + 6-O-phosphonato-beta-D-fructofuranose in the cytosol. ATP:D-fructose 6-phosphotransferase (EC 2.7.1.4), no gene assigned.
- 6-O-phosphonato-alpha-D-glucopyranose <=> 6-O-phosphonato-beta-D-fructofuranose in the cytosol. alpha-D-Glucose 6-phosphate ketol-isomerase (EC 5.3.1.9), encoded by NC_019729_1_5842249_5843790.
- Ribose 1-phosphate <=> alpha-D-Ribose 5-phosphate in the cytosol. D-Ribose 1,5-phosphomutase (EC 5.4.2.2, 2.7.5.1), no gene assigned.
- ATP + FRUCTOSE => H+ + ADP + 6-O-phosphonato-beta-D-fructofuranose in the cytosol. ATP:D-fructose 6-phosphotransferase (EC 2.7.1.4), no gene assigned.

Subsystem: sucrose degradation IV (sucrose phosphorylase)